# beta-Alanine metabolism - Vibrio sp. NTOU-M3
KEGG pathway vio00410
Organism: Vibrio sp. NTOU-M3 (Prokaryotes > Bacteria > other Gammaproteobacteria > Vibrio)
Genes are placed on KEGG's reference pathway by orthology. The organism may not use every step.
Only part of this genome's gene assignments is listed here.
Class: Metabolism > Metabolism of other amino acids

Reactions
Propenoyl-CoA <=> 3-Hydroxypropionyl-CoA. 3-Hydroxypropionyl-CoA <=> Propenoyl-CoA + H2O (R03045, EC 4.2.1.17). Catalysed by 3-hydroxyacyl-CoA dehydrogenase / enoyl-CoA hydratase / 3-hydroxybutyryl-CoA epimerase: fadJ (AB2S62_09820); 3-hydroxyacyl-CoA dehydrogenase / enoyl-CoA hydratase / 3-hydroxybutyryl-CoA epimerase / enoyl-CoA isomerase: fadB (AB2S62_14565).
3-Oxopropanoate => Acetyl-CoA. 3-Oxopropanoate + CoA + NAD+ <=> Acetyl-CoA + CO2 + NADH + H+ (R00705, EC 1.2.1.18, 1.2.1.27). Catalysed by malonate-semialdehyde dehydrogenase (acetylating) / methylmalonate-semialdehyde dehydrogenase: AB2S62_15795.
3-Oxopropanoate => Acetyl-CoA. 3-Oxopropanoate + CoA + NADP+ <=> Acetyl-CoA + CO2 + NADPH + H+ (R00706, EC 1.2.1.18). Catalysed by malonate-semialdehyde dehydrogenase (acetylating) / methylmalonate-semialdehyde dehydrogenase: AB2S62_15795.
beta-Alanine => Pantothenate. ATP + (R)-Pantoate + beta-Alanine <=> AMP + Diphosphate + Pantothenate (R02473, EC 6.3.2.1). Catalysed by pantoate--beta-alanine ligase: panC (AB2S62_12145).
L-Aspartate => beta-Alanine. L-Aspartate <=> beta-Alanine + CO2 (R00489, EC 4.1.1.15). Catalysed by glutamate decarboxylase: AB2S62_18500.
